AGORA2 Clostridiaceae nov ERR2230154: Valine, leucine, and isoleucine metabolism
Organism: Clostridiaceae nov ERR2230154
22 reactions and 12 genes.

reaction | equation | compartment | EC | gene rule | PMID
(R)-2,3-Dihydroxy-3-methylpentanoate:NADP+ oxidoreductase | (R)-2,3-Dihydroxy-3-methylpentanoate + NADP+ <=> (R)-3-Hydroxy-3-methyl-2-oxopentanoate + H+ + NADPH | cytosol | 1.1.1.86 | ERR2230154.contigs.RAST.CDS.861 | -
(S)-2-Aceto-2-hydroxybutanoate isomerase | (S)-2-Aceto-2-hydroxybutanoate <=> (R)-3-Hydroxy-3-methyl-2-oxopentanoate | cytosol | 1.1.1.86, 5.4.99.3 | ERR2230154.contigs.RAST.CDS.861 | -
acyl-CoA dehydrogenase (Isobutiryl-CoA) | 2 isobutyryl-CoA(4-) + O2 => 2 2-Methylprop-2-enoyl-CoA + 2 H2O | cytosol | 1.3.8.1 | ERR2230154.contigs.RAST.CDS.881 | -
dihydroxy-acid dehydratase (2,3-dihydroxy-3-methylbutanoate) | (R)-2,3-Dihydroxy-3-methylbutanoate => 3-methyl-2-oxobutanoate + H2O | cytosol | 4.2.1.9 | ERR2230154.contigs.RAST.CDS.859 | -
3-methyl-2-oxobutanoate synthase | 3-Carboxy-3-hydroxy-4-methylpentanoate + CoA + H+ <=> 3-methyl-2-oxobutanoate + Acetyl-CoA + H2O | cytosol | 2.3.3.13, 4.1.3.12 | ERR2230154.contigs.RAST.CDS.3312 | -
Valine Transaminase | 2-Oxoglutarate + L-valine <=> 3-methyl-2-oxobutanoate + L-glutamate | cytosol | 2.6.1.42, 2.6.1.6 | ERR2230154.contigs.RAST.CDS.2032 or ERR2230154.contigs.RAST.CDS.3446 | -
Isoleucine Transaminase | 2-Oxoglutarate + L-isoleucine <=> 3-methyl-2-oxopentanoate + L-glutamate | cytosol | 2.6.1.42 | ERR2230154.contigs.RAST.CDS.2032 or ERR2230154.contigs.RAST.CDS.3446 | -
2-oxoisovalerate dehydrogenase (acylating; 3-methyl-2-oxopentanoate) | 3-methyl-2-oxopentanoate + CoA + NAD+ => 2-methylbutanoyl-CoA(4-) + CO2 + NADH | cytosol | 1.2.1.25 | - | -
(S)-2-methylbutanoyl-CoA:oxygen 2,3-oxidoreductase | 2 2-methylbutanoyl-CoA(4-) + O2 => 2 2-methylcrotonoyl-CoA(4-) + 2 H2O | cytosol | 1.3.8.1 | ERR2230154.contigs.RAST.CDS.881 | -
Leucine Transaminase | 2-Oxoglutarate + L-leucine <=> 4-methyl-2-oxopentanoate + L-glutamate | cytosol | 2.6.1.42, 2.6.1.6, 2.6.1.67 | ERR2230154.contigs.RAST.CDS.2032 or ERR2230154.contigs.RAST.CDS.3446 | -
2-oxoisovalerate dehydrogenase (acylating; 4-methyl-2-oxopentaoate) | 4-methyl-2-oxopentanoate + CoA + NAD+ <=> CO2 + Isovaleryl-CoA + NADH | cytosol | 1.2.1.25 | - | -
Dihydroxy-acid dehydratase (2,3-dihydroxy-3-methylpentanoate) | (R)-2,3-Dihydroxy-3-methylpentanoate => 3-methyl-2-oxopentanoate + H2O | cytosol | 4.2.1.9 | ERR2230154.contigs.RAST.CDS.859 | -
3-isopropylmalate dehydrogenase (EC 1.1.1.85) | 3-Carboxy-2-hydroxy-4-methylpentanoate + NAD+ <=> 3-Carboxy-4-methyl-2-oxopentanoate + H+ + NADH | cytosol | 1.1.1.85 | ERR2230154.contigs.RAST.CDS.858 | -
3-isopropylmalate dehydratase | 3-Carboxy-2-hydroxy-4-methylpentanoate <=> 2-Isopropylmaleate + H2O | cytosol | 4.2.1.33 | ERR2230154.contigs.RAST.CDS.857 or ERR2230154.contigs.RAST.CDS.856 or (ERR2230154.contigs.RAST.CDS.857 and ERR2230154.contigs.RAST.CDS.856) | -
2-isopropylmalate hydratase | 2-Isopropylmaleate + H2O <=> 3-Carboxy-3-hydroxy-4-methylpentanoate | cytosol | 4.2.1.33 | ERR2230154.contigs.RAST.CDS.857 or ERR2230154.contigs.RAST.CDS.856 or (ERR2230154.contigs.RAST.CDS.857 and ERR2230154.contigs.RAST.CDS.856) | -
ketol-acid reductoisomerase (2,3-dihydroxy-3-methylbutanoate) | (R)-2,3-Dihydroxy-3-methylbutanoate + NADP+ <=> (S)-2-Acetolactate + H+ + NADPH | cytosol | 1.1.1.86 | ERR2230154.contigs.RAST.CDS.861 | -
2-Acetolactate pyruvate-lyase (carboxylating) | (S)-2-Acetolactate + Thiamine diphosphate <=> Hydroxy ethyl Thiamin diphosphate + Pyruvate | cytosol | 2.2.1.6 | ERR2230154.contigs.RAST.CDS.860 and ERR2230154.contigs.RAST.CDS.854 | -
(S)-2-Aceto-2-hydroxybutanoate pyruvate-lyase (carboxylating) | 2-Oxobutanoate + Hydroxy ethyl Thiamin diphosphate <=> (S)-2-Aceto-2-hydroxybutanoate + Thiamine diphosphate | cytosol | 2.2.1.6 | ERR2230154.contigs.RAST.CDS.860 and ERR2230154.contigs.RAST.CDS.854 | -
pyruvatethiamin diphosphate acetaldehydetransferase | H+ + Pyruvate + Thiamine diphosphate => CO2 + Hydroxy ethyl Thiamin diphosphate | cytosol | 2.2.1.6 | ERR2230154.contigs.RAST.CDS.860 and ERR2230154.contigs.RAST.CDS.854 | -
(S)-2-Acetolactate isomerase | (S)-2-Acetolactate <=> 2-Oxo-3-hydroxyisovalerate | cytosol | 5.4.99.3, 1.1.1.86 | ERR2230154.contigs.RAST.CDS.861 | -
ketol-acid reductoisomerase (2,3-dihydroxy-3-methylbutanoate) | (R)-2,3-Dihydroxy-3-methylbutanoate + NADP+ <=> 2-Oxo-3-hydroxyisovalerate + H+ + NADPH | cytosol | 1.1.1.86 | ERR2230154.contigs.RAST.CDS.861 | -
2-Methylacetyl-CoA thiolase | 2-methylacetoacetyl-CoA(4-) + CoA => Acetyl-CoA + Propanoyl-CoA | cytosol | 2.3.1.16 | ERR2230154.contigs.RAST.CDS.600 | -

Genes: ERR2230154.contigs.RAST.CDS.861, ERR2230154.contigs.RAST.CDS.3312, ERR2230154.contigs.RAST.CDS.860, ERR2230154.contigs.RAST.CDS.854, ERR2230154.contigs.RAST.CDS.881, ERR2230154.contigs.RAST.CDS.859, ERR2230154.contigs.RAST.CDS.2032, ERR2230154.contigs.RAST.CDS.3446, ERR2230154.contigs.RAST.CDS.858, ERR2230154.contigs.RAST.CDS.857, ERR2230154.contigs.RAST.CDS.856, ERR2230154.contigs.RAST.CDS.600